MYb535 (Mvgnu/glyclact): Redox Metabolism
Organism: an organism or community that the file does not name
3 reactions and 3 genes.
The model file names no subsystems; reactions are grouped by the subsystem or pathway that their identifiers have in BiGG, VMH, KEGG or MetaCyc, so a group may be only a fragment of its pathway.

- Formaldehyde + H2O + NAD+ → Formate + 2 H+ + NADH in the cytosol. Aldehyde dehydrogenase  formaldehyde  NAD (EC 1.2.1.46), encoded by OHGILKNJ_03263. Rhea 16425, 16426; KEGG R00604; MetaNetX MNXR95732.
- Carboxymycobactin T (R=8 carbon, final carbon is carboxyl group) [cytosol] + Iron (Fe3+) [extracellular space] → Iron(III) chelated carboxymycobactin T (R=8 carbon, final carbon is carboxyl group) [cytosol]. CMCBTFL, encoded by OHGILKNJ_00251 and OHGILKNJ_00816. MetaNetX MNXR96798.
- Iron(III) chelated carboxymycobactin T (R=8 carbon, final carbon is carboxyl group) → Carboxymycobactin T (R=8 carbon, final carbon is carboxyl group) + Iron (Fe3+) + H+ in the cytosol. CMCBTFU, encoded by OHGILKNJ_00251 and OHGILKNJ_00816. MetaNetX MNXR96799.

Genes: OHGILKNJ_03263, OHGILKNJ_00251, OHGILKNJ_00816